One subsystem of SRR9206461.asm1 (Gibbons-Lab/2021_microbiome_course_data), a genome-scale metabolic model of an organism or community that the file does not name: 4 reactions and 3 genes.
The model file names no subsystems; reactions are grouped by the subsystem or pathway that their identifiers have in BiGG, VMH, KEGG or MetaCyc, so a group may be only a fragment of its pathway.

- Acetate + ATP + Coenzyme A → Acetyl-CoA + AMP + Diphosphate in the cytosol. Acetyl-CoA synthetase, encoded by k141_59_173.
- ATP + Sedoheptulose 7-phosphate → ADP + Sedoheptulose 1,7-bisphosphate + H+ in the cytosol. Phosphofructokinase (s7p), encoded by k141_59_118.
- ATP + D-Ribulose → ADP + D-Ribulose 5-phosphate + H+ in the cytosol. D-ribulokinase (reversible), no gene assigned.
- Flavin adenine dinucleotide oxidized + 2 H+ + Menaquinone 7 + Succinate → Flavin adenine dinucleotide reduced + Fumarate + Menaquinol 7 in the cytosol. Succinate dehydrogenase dehydrogenase (menaquinone 8 as acceptor), encoded by k141_59_105.

Subsystem: Energy Production and Conversion